# Metabolic pathways - Lentibacillus sp. CBA3610 (part 4 of 4)
KEGG pathway lex01100
Organism: Lentibacillus sp. CBA3610 (Prokaryotes > Bacteria > Bacilli > Lentibacillus)
Genes are placed on KEGG's reference pathway by orthology. The organism may not use every step.
Only part of this genome's gene assignments is listed here.

Further reactions
* Methanesulfonic acid <=> Sulfite. Methanesulfonic acid + Reduced FMN + Oxygen <=> FMN + Sulfite + H2O + Formaldehyde (R10206, EC 1.14.14.34, 1.14.14.5). Catalysed by FMN reductase: Len3610_11545.
* L-Methionine <=> Methanethiol. L-Methionine + H2O <=> Methanethiol + Ammonia + 2-Oxobutanoate (R00654, EC 4.4.1.11). Catalysed by methionine-gamma-lyase: megL (Len3610_13955).
* Hypoxanthine <=> Adenine. Adenine + H2O <=> Hypoxanthine + Ammonia (R01244, EC 3.5.4.2). Catalysed by adenine deaminase: Len3610_19735.
* Hypoxanthine <=> Deoxyinosine. Deoxyinosine + Orthophosphate <=> Hypoxanthine + 2-Deoxy-D-ribose 1-phosphate (R02748, EC 2.4.2.1). Catalysed by purine-nucleoside phosphorylase: deoD.
* IMP <=> Hypoxanthine. IMP + Diphosphate <=> Hypoxanthine + 5-Phospho-alpha-D-ribose 1-diphosphate (R01132, EC 2.4.2.8). Catalysed by hypoxanthine phosphoribosyltransferase: hpt.
* IMP <=> GMP. IMP + Ammonia + NADP+ <=> GMP + NADPH + H+ (R01134, EC 1.7.1.7). Catalysed by GMP reductase: guaC (Len3610_03315).
* Dimethylallyl diphosphate <=> tRNA containing 6-isopentenyladenosine. Dimethylallyl diphosphate + tRNA adenine <=> Diphosphate + tRNA containing 6-isopentenyladenosine (R01122, EC 2.5.1.75). Catalysed by tRNA dimethylallyltransferase: miaA (Len3610_05315).
* 3-Methyl-2-oxobutanoic acid <=> L-Valine. L-Valine + H2O + NAD+ <=> 3-Methyl-2-oxobutanoic acid + Ammonia + NADH + H+ (R01434, EC 1.4.1.9). Catalysed by leucine dehydrogenase: Len3610_06390.
* 3-Methyl-2-oxobutanoic acid <=> [Dihydrolipoyllysine-residue (2-methylpropanoyl)transferase] S-(2-methylpropanoyl)dihydrolipoyllysine. 3-Methyl-2-oxobutanoic acid + Enzyme N6-(lipoyl)lysine <=> [Dihydrolipoyllysine-residue (2-methylpropanoyl)transferase] S-(2-methylpropanoyl)dihydrolipoyllysine + CO2 (R01701, EC 1.2.4.4). Catalysed by 2-oxoisovalerate dehydrogenase E1 component subunit alpha: Len3610_06375; 2-oxoisovalerate dehydrogenase E1 component subunit beta: Len3610_06370.
* 2-Oxobutanoate <=> 2-(alpha-Hydroxypropyl)thiamine diphosphate. 2-Oxobutanoate + Thiamin diphosphate <=> 2-(alpha-Hydroxypropyl)thiamine diphosphate + CO2 (R10996, EC 1.2.4.4). Catalysed by 2-oxoisovalerate dehydrogenase E1 component subunit alpha: Len3610_06375; 2-oxoisovalerate dehydrogenase E1 component subunit beta: Len3610_06370.
* 2-(alpha-Hydroxypropyl)thiamine diphosphate <=> Enzyme N6-(S-propyldihydrolipoyl)lysine. 2-(alpha-Hydroxypropyl)thiamine diphosphate + Enzyme N6-(lipoyl)lysine <=> Enzyme N6-(S-propyldihydrolipoyl)lysine + Thiamin diphosphate (R10997, EC 1.2.4.4). Catalysed by 2-oxoisovalerate dehydrogenase E1 component subunit alpha: Len3610_06375; 2-oxoisovalerate dehydrogenase E1 component subunit beta: Len3610_06370.
* (S)-3-Methyl-2-oxopentanoic acid <=> L-Isoleucine. L-Isoleucine + NAD+ + H2O <=> (S)-3-Methyl-2-oxopentanoic acid + Ammonia + NADH + H+ (R02196, EC 1.4.1.9). Catalysed by leucine dehydrogenase: Len3610_06390.
* (S)-3-Methyl-2-oxopentanoic acid <=> [Dihydrolipoyllysine-residue (2-methylpropanoyl)transferase] S-(2-methylbutanoyl)dihydrolipoyllysine. (S)-3-Methyl-2-oxopentanoic acid + Enzyme N6-(lipoyl)lysine <=> [Dihydrolipoyllysine-residue (2-methylpropanoyl)transferase] S-(2-methylbutanoyl)dihydrolipoyllysine + CO2 (R04225, EC 1.2.4.4). Catalysed by 2-oxoisovalerate dehydrogenase E1 component subunit alpha: Len3610_06375; 2-oxoisovalerate dehydrogenase E1 component subunit beta: Len3610_06370.
* (S)-2-Methylbutanoyl-CoA <=> [Dihydrolipoyllysine-residue (2-methylpropanoyl)transferase] S-(2-methylbutanoyl)dihydrolipoyllysine. (S)-2-Methylbutanoyl-CoA + Enzyme N6-(dihydrolipoyl)lysine <=> CoA + [Dihydrolipoyllysine-residue (2-methylpropanoyl)transferase] S-(2-methylbutanoyl)dihydrolipoyllysine (R03174, EC 2.3.1.168). Catalysed by 2-oxoisovalerate dehydrogenase E2 component (dihydrolipoyl transacylase): Len3610_06365.
* D-Fructose 1-phosphate <=> Glycerone phosphate. D-Fructose 1-phosphate <=> Glycerone phosphate + D-Glyceraldehyde (R02568, EC 4.1.2.13). Catalysed by fructose-bisphosphate aldolase, class I: Len3610_11515.
* D-Fructose 1-phosphate <=> D-Fructose 1,6-bisphosphate. ATP + D-Fructose 1-phosphate <=> ADP + D-Fructose 1,6-bisphosphate (R13203, EC 2.7.1.56). Catalysed by 1-phosphofructokinase: pfkB (Len3610_11330).
* Cytidine <=> Uridine. Cytidine + H2O <=> Uridine + Ammonia (R01878, EC 3.5.4.5). Catalysed by cytidine deaminase: Len3610_06685.
* Uracil <=> Pseudouridine 5'-phosphate. Uracil + D-Ribose 5-phosphate <=> Pseudouridine 5'-phosphate + H2O (R01055, EC 4.2.1.70). Catalysed by pseudouridylate synthase: Len3610_14645.
* D-Lysine <=> 6-Amino-2-oxohexanoate. D-Lysine + 2-Oxo acid <=> 6-Amino-2-oxohexanoate + D-Amino acid (R02851, EC 2.6.1.21). Catalysed by D-alanine transaminase: dat.
* L-Serine <=> Dehydroalanine. L-Serine <=> Dehydroalanine + H2O (R00590, EC 4.3.1.17). Catalysed by L-serine dehydratase: sdaAB, sdaAA.
* L-Serine <=> 5,10-Methylenetetrahydromethanopterin. L-Serine + 5,6,7,8-Tetrahydromethanopterin <=> 5,10-Methylenetetrahydromethanopterin + Glycine + H2O (R09099, EC 2.1.2.1). Catalysed by glycine hydroxymethyltransferase: Len3610_13585.
* Uroporphyrinogen I <=> Coproporphyrinogen I. Uroporphyrinogen I <=> Coproporphyrinogen I + 4 CO2 (R04972, EC 4.1.1.37). Catalysed by uroporphyrinogen decarboxylase: hemE.
* Hydroxyproline <=> L-1-Pyrroline-3-hydroxy-5-carboxylate. Hydroxyproline + NAD+ <=> L-1-Pyrroline-3-hydroxy-5-carboxylate + NADH + H+ (R03291, EC 1.5.1.2). Catalysed by pyrroline-5-carboxylate reductase: proC.
* Hydroxyproline <=> L-1-Pyrroline-3-hydroxy-5-carboxylate. Hydroxyproline + NADP+ <=> L-1-Pyrroline-3-hydroxy-5-carboxylate + NADPH + H+ (R03293, EC 1.5.1.2). Catalysed by pyrroline-5-carboxylate reductase: proC.
* alpha-D-Ribose 1-phosphate <=> D-Ribose 5-phosphate (R01057, EC 5.4.2.7). Catalysed by phosphopentomutase: deoB (Len3610_06190).
* UMP <=> Uracil. UMP + Diphosphate <=> Uracil + 5-Phospho-alpha-D-ribose 1-diphosphate (R00966, EC 2.4.2.9). Catalysed by pyrimidine operon attenuation protein / uracil phosphoribosyltransferase: pyrR (Len3610_04500).
* Thiamin diphosphate <=> Thiamin monophosphate. Thiamin diphosphate + H2O <=> Thiamin monophosphate + Orthophosphate (R00615, EC 3.6.1.-). Catalysed by ribosome biogenesis GTPase / thiamine phosphate phosphatase: rsgA.
* Links Menaquinol and Menaquinone. 2 Menaquinol + Oxygen + n H+ <=> 2 Menaquinone + 2 H2O + n H+ (R09492, EC 7.1.1.5). Catalysed by cytochrome aa3-600 menaquinol oxidase subunit II: qoxA (Len3610_01025); cytochrome aa3-600 menaquinol oxidase subunit I: qoxB (Len3610_01020); cytochrome aa3-600 menaquinol oxidase subunit III: qoxC (Len3610_01015).
* Menaquinone <=> Menaquinol. Menaquinone + H+ + NADH <=> Menaquinol + NAD+ (R02964, EC 1.6.5.2). Catalysed by NAD(P)H dehydrogenase (quinone): wrbA (Len3610_03050), wrbA (Len3610_19295).
* 2-Polyprenyl-6-methoxy-1,4-benzoquinone <=> 2-Polyprenyl-3-methyl-6-methoxy-1,4-benzoquinone. 2-Polyprenyl-6-methoxy-1,4-benzoquinone + S-Adenosyl-L-methionine <=> 2-Polyprenyl-3-methyl-6-methoxy-1,4-benzoquinone + S-Adenosyl-L-homocysteine (R08774). Catalysed by demethylmenaquinone methyltransferase / 2-methoxy-6-polyprenyl-1,4-benzoquinol methylase: menG.
* D-Glucuronolactone <=> D-Glucarate. D-Glucuronolactone + NAD+ + 2 H2O <=> D-Glucarate + NADH + H+ (R02957, EC 1.2.1.3). Catalysed by aldehyde dehydrogenase (NAD+): Len3610_00445, Len3610_06260.
* 2,5-Dioxopentanoate <=> 2-Oxoglutarate. 2,5-Dioxopentanoate + NAD+ + H2O <=> 2-Oxoglutarate + NADH + H+ (R11768, EC 1.2.1.-). Catalysed by alpha-ketoglutaric semialdehyde dehydrogenase: Len3610_20010.
* O-Succinyl-L-homoserine <=> 2-Oxobutanoate. O-Succinyl-L-homoserine + H2O <=> 2-Oxobutanoate + Succinate + Ammonia (R00999, EC 2.5.1.48). Catalysed by cystathionine gamma-synthase: Len3610_15025.
* O-Succinyl-L-homoserine <=> L-Homocysteine. O-Succinyl-L-homoserine + Hydrogen sulfide <=> L-Homocysteine + Succinate (R01288, EC 2.5.1.48). Catalysed by cystathionine gamma-synthase: Len3610_15025.
* Indole-3-acetaldehyde <=> Indole-3-acetate. Indole-3-acetaldehyde + NAD+ + H2O <=> Indole-3-acetate + NADH + H+ (R02678, EC 1.2.1.3). Catalysed by aldehyde dehydrogenase (NAD+): Len3610_00445, Len3610_06260.
* L-Formylkynurenine <=> Formylanthranilate. L-Formylkynurenine + H2O <=> Formylanthranilate + L-Alanine (R03936, EC 3.7.1.3). Catalysed by kynureninase: kynU.
* Formylanthranilate <=> Anthranilate. Formylanthranilate + H2O <=> Formate + Anthranilate (R00988, EC 3.5.1.9). Catalysed by arylformamidase: kynB.
* Anthranilate <=> L-Kynurenine. L-Kynurenine + H2O <=> Anthranilate + L-Alanine (R00987, EC 3.7.1.3). Catalysed by kynureninase: kynU.
* 3-Hydroxyanthranilate <=> Cinnavalininate. 2 3-Hydroxyanthranilate + 4 Oxygen <=> Cinnavalininate + 2 Superoxide + 2 Hydrogen peroxide + 2 H+ (R02670, EC 1.11.1.6). Catalysed by catalase: Len3610_17065, Len3610_18110.
* Nicotinate D-ribonucleoside <=> Nicotinate. Nicotinate D-ribonucleoside + Orthophosphate <=> Nicotinate + alpha-D-Ribose 1-phosphate + H+ (R02295, EC 2.4.2.1). Catalysed by purine-nucleoside phosphorylase: deoD.
* dGDP <=> dGTP. dGTP + Pyruvate <=> dGDP + Phosphoenolpyruvate (R01858, EC 2.7.1.40). Catalysed by pyruvate kinase: pyk.
* 4-Methyl-2-oxopentanoate <=> L-Leucine. L-Leucine + H2O + NAD+ <=> 4-Methyl-2-oxopentanoate + Ammonia + NADH + H+ (R01088, EC 1.4.1.9). Catalysed by leucine dehydrogenase: Len3610_06390.
* Links Enzyme N6-(lipoyl)lysine + 4-Methyl-2-oxopentanoate and [Dihydrolipoyllysine-residue (2-methylpropanoyl)transferase] S-(3-methylbutanoyl)dihydrolipoyllysine. 4-Methyl-2-oxopentanoate + Enzyme N6-(lipoyl)lysine <=> [Dihydrolipoyllysine-residue (2-methylpropanoyl)transferase] S-(3-methylbutanoyl)dihydrolipoyllysine + CO2 (R01702, EC 1.2.4.4). Catalysed by 2-oxoisovalerate dehydrogenase E1 component subunit alpha: Len3610_06375; 2-oxoisovalerate dehydrogenase E1 component subunit beta: Len3610_06370.
* L-Alanine <=> D-Alanine (R00401, EC 5.1.1.1). Catalysed by alanine racemase: alr (Len3610_10885).
* D-Arginine <=> 5-Guanidino-2-oxopentanoate. D-Arginine + 2-Oxo acid <=> 5-Guanidino-2-oxopentanoate + D-Amino acid (R02924, EC 2.6.1.21). Catalysed by D-alanine transaminase: dat.
* Indole <=> L-Tryptophan. L-Serine + Indole <=> L-Tryptophan + H2O (R00674, EC 4.2.1.20). Catalysed by tryptophan synthase alpha chain: Len3610_17505; tryptophan synthase beta chain: trpB.
* Pyridoxamine phosphate <=> Pyridoxamine. ATP + Pyridoxamine <=> ADP + Pyridoxamine phosphate (R02493, EC 2.7.1.35). Catalysed by pyridoxine kinase: thiD.
* O-Phospho-L-serine <=> L-Cysteine. O-Phospho-L-serine + Hydrogen sulfide <=> L-Cysteine + Orthophosphate (R07274, EC 2.5.1.47). Catalysed by cysteine synthase: cysK.
* Thiamine <=> 5-(2-Hydroxyethyl)-4-methylthiazole + 4-Amino-5-hydroxymethyl-2-methylpyrimidine. Thiamine + H2O <=> 4-Amino-5-hydroxymethyl-2-methylpyrimidine + 5-(2-Hydroxyethyl)-4-methylthiazole + H+ (R02133, EC 3.5.99.2). Catalysed by thiaminase (transcriptional activator TenA): tenA (Len3610_00390).
* 4-Amino-5-aminomethyl-2-methylpyrimidine <=> 4-Amino-5-hydroxymethyl-2-methylpyrimidine. 4-Amino-5-aminomethyl-2-methylpyrimidine + H2O <=> 4-Amino-5-hydroxymethyl-2-methylpyrimidine + Ammonia (R09993, EC 3.5.99.2). Catalysed by thiaminase (transcriptional activator TenA): tenA.
* Thymidine <=> dTMP. ATP + Thymidine <=> ADP + dTMP (R01567, EC 2.7.1.21). Catalysed by thymidine kinase: Len3610_13635.
* 3-Oxopimeloyl-CoA <=> Glutaryl-CoA. 3-Oxopimeloyl-CoA + CoA <=> Glutaryl-CoA + Acetyl-CoA (R05586, EC 2.3.1.16). Catalysed by acetyl-CoA acyltransferase: Len3610_09715, Len3610_17900.
* 4a-Hydroxytetrahydrobiopterin <=> Dihydrobiopterin. 4a-Hydroxytetrahydrobiopterin <=> Dihydrobiopterin + H2O (R04734, EC 4.2.1.96). Catalysed by 4a-hydroxytetrahydrobiopterin dehydratase: Len3610_15520.
* Reduced FMN <=> FMN. Reduced FMN + NADP+ <=> FMN + NADPH + H+ (R05706, EC 1.5.1.38). Catalysed by FMN reductase: Len3610_11545.
* Formaldehyde <=> Formate. Formaldehyde + NAD+ + H2O <=> Formate + NADH + H+ (R00604, EC 1.2.1.46). Catalysed by glutathione-independent formaldehyde dehydrogenase: fdhA (Len3610_10070).
* D-Tagatose 6-phosphate <=> D-Tagatose 1,6-bisphosphate. D-Tagatose 6-phosphate + ATP <=> D-Tagatose 1,6-bisphosphate + ADP (R03236, EC 2.7.1.11, 2.7.1.144). Catalysed by 6-phosphofructokinase 1: pfkA; tagatose 6-phosphate kinase: pfkB (Len3610_12845).
* D-Tagatose 6-phosphate <=> D-Tagatose 1,6-bisphosphate. CTP + D-Tagatose 6-phosphate <=> CDP + D-Tagatose 1,6-bisphosphate (R03237, EC 2.7.1.11). Catalysed by 6-phosphofructokinase 1: pfkA.
* D-Tagatose 6-phosphate <=> D-Tagatose 1,6-bisphosphate. UTP + D-Tagatose 6-phosphate <=> UDP + D-Tagatose 1,6-bisphosphate (R03238, EC 2.7.1.11). Catalysed by 6-phosphofructokinase 1: pfkA.
* D-Tagatose 6-phosphate <=> D-Tagatose 1,6-bisphosphate. ITP + D-Tagatose 6-phosphate <=> IDP + D-Tagatose 1,6-bisphosphate (R03239, EC 2.7.1.11). Catalysed by 6-phosphofructokinase 1: pfkA.
* Glycerone <=> Glycerone phosphate. Phosphoenolpyruvate + Glycerone <=> Pyruvate + Glycerone phosphate (R01012, EC 2.7.1.121). Catalysed by phosphoenolpyruvate---glycerone phosphotransferase subunit DhaK: dhaK (Len3610_10170); phosphoenolpyruvate---glycerone phosphotransferase subunit DhaL: dhaL (Len3610_10165); phosphoenolpyruvate---glycerone phosphotransferase subunit DhaM: dhaM (Len3610_10160).
* 4-Aminobutyraldehyde <=> 4-Aminobutanoate. 4-Aminobutyraldehyde + NADP+ + H2O <=> 4-Aminobutanoate + NADPH + H+ (R01986, EC 1.2.1.3). Catalysed by aldehyde dehydrogenase (NAD+): Len3610_00445, Len3610_06260.
* 4-Aminobutyraldehyde <=> 4-Aminobutanoate. 4-Aminobutyraldehyde + NAD+ + H2O <=> 4-Aminobutanoate + NADH + H+ (R02549, EC 1.2.1.3). Catalysed by aldehyde dehydrogenase (NAD+): Len3610_00445, Len3610_06260.
* 5-Hydroxy-N-formylkynurenine <=> 5-Hydroxykynurenine. 5-Hydroxy-N-formylkynurenine + H2O <=> 5-Hydroxykynurenine + Formate (R04911, EC 3.5.1.9). Catalysed by arylformamidase: kynB.
* 3'-Phosphoadenylyl sulfate <=> Adenylyl sulfate. 3'-Phosphoadenylyl sulfate + H2O <=> Adenylyl sulfate + Orthophosphate (R00508, EC 3.1.3.7). Catalysed by bifunctional oligoribonuclease and PAP phosphatase NrnA: Len3610_08740.
* Lactose <=> alpha-D-Glucose + D-Galactose. Lactose + H2O <=> alpha-D-Glucose + D-Galactose (R01678, EC 3.2.1.23). Catalysed by beta-galactosidase: Len3610_12875.
* D-Galactose 6-phosphate <=> D-Tagatose 6-phosphate (R03240, EC 5.3.1.26). Catalysed by galactose-6-phosphate isomerase: lacA (Len3610_12820), lacB (Len3610_12825).
* sn-Glycerol 3-phosphate <=> Glycerone phosphate. sn-Glycerol 3-phosphate + NAD+ <=> Glycerone phosphate + NADH + H+ (R00842, EC 1.1.1.94). Catalysed by glycerol-3-phosphate dehydrogenase (NAD(P)+): Len3610_05950.
* sn-Glycerol 3-phosphate <=> Glycerone phosphate. sn-Glycerol 3-phosphate + NADP+ <=> Glycerone phosphate + NADPH + H+ (R00844, EC 1.1.1.94). Catalysed by glycerol-3-phosphate dehydrogenase (NAD(P)+): Len3610_05950.
* sn-Glycerol 3-phosphate <=> Glycerol. ATP + Glycerol <=> ADP + sn-Glycerol 3-phosphate (R00847, EC 2.7.1.30). Catalysed by glycerol kinase: glpK (Len3610_10175).
* sn-Glycerol 3-phosphate <=> 1-Acyl-sn-glycerol 3-phosphate. Acyl phosphate + sn-Glycerol 3-phosphate <=> 1-Acyl-sn-glycerol 3-phosphate + Orthophosphate (R12241, EC 2.3.1.275). Catalysed by acyl phosphate:glycerol-3-phosphate acyltransferase: Len3610_17760.
* Diglucosyldiacylglycerol <=> Glycerophosphoglycoglycerolipid. Phosphatidylglycerol + Diglucosyldiacylglycerol <=> 1,2-Diacyl-sn-glycerol + Glycerophosphoglycoglycerolipid (R05081, EC 2.7.8.20). Catalysed by lipoteichoic acid synthase: Len3610_07445.
* alpha-Kojibiosyldiacylglycerol <=> Glycerophosphoglycoglycerolipid. Phosphatidylglycerol + alpha-Kojibiosyldiacylglycerol <=> 1,2-Diacyl-sn-glycerol + Glycerophosphoglycoglycerolipid (R10849, EC 2.7.8.20). Catalysed by lipoteichoic acid synthase: Len3610_07445.
* N-Acetyl-D-glucosamine 6-phosphate <=> D-Glucosamine 6-phosphate. N-Acetyl-D-glucosamine 6-phosphate + H2O <=> D-Glucosamine 6-phosphate + Acetate (R02059, EC 3.5.1.25). Catalysed by N-acetylglucosamine-6-phosphate deacetylase: nagA (Len3610_10465).
* N-Acetyl-D-glucosamine 6-phosphate <=> N-Acetylmuramic acid 6-phosphate. (R)-Lactate + N-Acetyl-D-glucosamine 6-phosphate <=> N-Acetylmuramic acid 6-phosphate + H2O (R08555, EC 4.2.1.126). Catalysed by N-acetylmuramic acid 6-phosphate etherase: murQ (Len3610_10645), murQ (Len3610_11430).
* CDP-diacylglycerol <=> Phosphatidylglycerophosphate. CDP-diacylglycerol + sn-Glycerol 3-phosphate <=> CMP + Phosphatidylglycerophosphate (R01801, EC 2.7.8.5). Catalysed by CDP-diacylglycerol---glycerol-3-phosphate 3-phosphatidyltransferase: pgsA (Len3610_05230).
* Cardiolipin <=> Phosphatidylglycerol. 2 Phosphatidylglycerol <=> Cardiolipin + Glycerol (R07390, EC 2.7.8.-). Catalysed by cardiolipin synthase A/B: cls (Len3610_13950).
* D-Ornithine <=> 5-Amino-2-oxopentanoic acid. D-Ornithine + 2-Oxo acid <=> 5-Amino-2-oxopentanoic acid + D-Amino acid (R02459, EC 2.6.1.21). Catalysed by D-alanine transaminase: dat.
* Lactosylceramide <=> Glucosylceramide. Lactosylceramide + H2O <=> Glucosylceramide + D-Galactose (R03355, EC 3.2.1.23). Catalysed by beta-galactosidase: Len3610_12875.
* L-Asparagine <=> L-Aspartate. ATP + L-Aspartate + L-Glutamine + H2O <=> AMP + Diphosphate + L-Asparagine + L-Glutamate (R00578, EC 6.3.5.4). Catalysed by asparagine synthase (glutamine-hydrolysing): asnB (Len3610_09220).
* D-Ribose <=> D-Ribose 5-phosphate. ATP + D-Ribose <=> ADP + D-Ribose 5-phosphate (R01051, EC 2.7.1.15). Catalysed by ribokinase: rbsK (Len3610_11090).
* ADP-ribose <=> D-Ribose 5-phosphate. ADP-ribose + H2O <=> AMP + D-Ribose 5-phosphate (R01054, EC 3.6.1.13, 3.6.1.-). Catalysed by ADP-ribose diphosphatase: Len3610_06220.
* Butanoylphosphate <=> Butanoyl-CoA. Butanoyl-CoA + Orthophosphate <=> CoA + Butanoylphosphate (R01174, EC 2.3.1.19). Catalysed by phosphate butyryltransferase: yqiS (Len3610_06395).
* Acyl-[acyl-carrier protein] <=> trans-2,3-Dehydroacyl-[acyl-carrier protein]. Acyl-[acyl-carrier protein] + NADP+ <=> trans-2,3-Dehydroacyl-[acyl-carrier protein] + NADPH + H+ (R01404, EC 1.3.1.10). Catalysed by enoyl-[acyl-carrier protein] reductase I: fabI.
* Deoxycytidine <=> dCMP. ATP + Deoxycytidine <=> ADP + dCMP (R01666, EC 2.7.1.74). Catalysed by deoxyadenosine/deoxycytidine kinase: Len3610_15800.
* Butanoylphosphate <=> Butanoic acid. ATP + Butanoic acid <=> ADP + Butanoylphosphate (R01688, EC 2.7.2.7). Catalysed by butyrate kinase: Len3610_06385.
* 2-Keto-D-gluconic acid <=> D-Gluconic acid. D-Gluconic acid + FAD <=> 2-Keto-D-gluconic acid + FADH2 (R01741, EC 1.1.99.3). Catalysed by gluconate 2-dehydrogenase alpha chain: Len3610_03025.
* O-Acetyl-L-homoserine <=> L-Homoserine. Acetyl-CoA + L-Homoserine <=> CoA + O-Acetyl-L-homoserine (R01776, EC 2.3.1.31). Catalysed by homoserine O-succinyltransferase/O-acetyltransferase: metA.
* O-Acetyl-L-homoserine <=> L-Homocysteine. O-Acetyl-L-homoserine + Thiosulfate + Thioredoxin + H+ <=> L-Homocysteine + Sulfite + Thioredoxin disulfide + Acetate (R02026). Catalysed by cystathionine gamma-synthase: Len3610_15025.
* Imidazole-4-acetaldehyde <=> Imidazole-4-acetate. Imidazole-4-acetaldehyde + NAD+ + H2O <=> Imidazole-4-acetate + NADH + H+ (R04065, EC 1.2.1.3). Catalysed by aldehyde dehydrogenase (NAD+): Len3610_00445, Len3610_06260.
* Nicotinamide-beta-riboside <=> Nicotinamide. Nicotinamide-beta-riboside + Orthophosphate <=> Nicotinamide + alpha-D-Ribose 1-phosphate (R02294, EC 2.4.2.1). Catalysed by purine-nucleoside phosphorylase: deoD.
* Deoxycytidine <=> Deoxyuridine. Deoxycytidine + H2O <=> Deoxyuridine + Ammonia (R02485, EC 3.5.4.5). Catalysed by cytidine deaminase: Len3610_06685.
* Deoxyuridine <=> dUMP. ATP + Deoxyuridine <=> ADP + dUMP (R02099, EC 2.7.1.21). Catalysed by thymidine kinase: Len3610_13635.
* Deoxyuridine <=> Uracil. Deoxyuridine + Orthophosphate <=> Uracil + 2-Deoxy-D-ribose 1-phosphate (R02484, EC 2.4.2.1). Catalysed by purine-nucleoside phosphorylase: deoD.
* 2-Deoxy-D-ribose 1-phosphate <=> 2-Deoxy-D-ribose 5-phosphate (R02749, EC 5.4.2.7). Catalysed by phosphopentomutase: deoB.
* 2-Deoxy-D-ribose 5-phosphate <=> D-Glyceraldehyde 3-phosphate. 2-Deoxy-D-ribose 5-phosphate <=> D-Glyceraldehyde 3-phosphate + Acetaldehyde (R01066, EC 4.1.2.4). Catalysed by deoxyribose-phosphate aldolase: deoC (Len3610_07725).
* 2-Deoxy-D-ribose 5-phosphate <=> Deoxyribose. 2-Deoxy-D-ribose 5-phosphate + ADP <=> Deoxyribose + ATP (R02750, EC 2.7.1.15). Catalysed by ribokinase: rbsK.
* 3-Oxoacyl-[acyl-carrier protein] <=> (3R)-3-Hydroxyacyl-[acyl-carrier protein]. (3R)-3-Hydroxyacyl-[acyl-carrier protein] + NADP+ <=> 3-Oxoacyl-[acyl-carrier protein] + NADPH + H+ (R02767, EC 1.1.1.100). Catalysed by 3-oxoacyl-[acyl-carrier protein] reductase: Len3610_03170.
* (3R)-3-Hydroxyacyl-[acyl-carrier protein] <=> trans-2,3-Dehydroacyl-[acyl-carrier protein]. (3R)-3-Hydroxyacyl-[acyl-carrier protein] <=> trans-2,3-Dehydroacyl-[acyl-carrier protein] + H2O (R10208, EC 4.2.1.59). Catalysed by 3-hydroxyacyl-[acyl-carrier-protein] dehydratase: fabZ.
* Pantetheine <=> Pantetheine 4'-phosphate. ATP + Pantetheine <=> ADP + Pantetheine 4'-phosphate (R02971, EC 2.7.1.33). Catalysed by type II pantothenate kinase: coaW.
* O-Acetyl-L-homoserine <=> L-Cystathionine. O-Acetyl-L-homoserine + L-Cysteine <=> L-Cystathionine + Acetate (R03217, EC 2.5.1.48). Catalysed by cystathionine gamma-synthase: Len3610_15025.
* 4-Trimethylammoniobutanal <=> 4-Trimethylammoniobutanoate. 4-Trimethylammoniobutanal + NAD+ + H2O <=> 4-Trimethylammoniobutanoate + NADH + H+ (R03283, EC 1.2.1.3). Catalysed by aldehyde dehydrogenase (NAD+): Len3610_00445, Len3610_06260.
* 2-Carboxy-2,5-dihydro-5-oxofuran-2-acetate <=> 2-Oxo-2,3-dihydrofuran-5-acetate. 2-Carboxy-2,5-dihydro-5-oxofuran-2-acetate <=> 2-Oxo-2,3-dihydrofuran-5-acetate + CO2 (R03470, EC 4.1.1.44). Catalysed by 4-carboxymuconolactone decarboxylase: pcaC (Len3610_00530).
* Carbamate <=> Carbamoyl phosphate. ATP + Carbamate <=> ADP + Carbamoyl phosphate (R01395, EC 6.3.5.5). Catalysed by carbamoyl-phosphate synthase large subunit: carB; carbamoyl-phosphate synthase small subunit: carA.
* Phylloquinone <=> Phylloquinol. Phylloquinone + NADH + H+ <=> Phylloquinol + NAD+ (R03816, EC 1.6.5.2). Catalysed by NAD(P)H dehydrogenase (quinone): wrbA.
* Glutaminyl-tRNA <=> L-Glutamyl-tRNA(Gln). Glutaminyl-tRNA + L-Glutamate + Orthophosphate + ADP <=> L-Glutamyl-tRNA(Gln) + L-Glutamine + ATP + H2O (R03905, EC 6.3.5.7). Catalysed by aspartyl-tRNA(Asn)/glutamyl-tRNA(Gln) amidotransferase subunit A: Len3610_16765, Len3610_19815; aspartyl-tRNA(Asn)/glutamyl-tRNA(Gln) amidotransferase subunit B: gatB (Len3610_19795); aspartyl-tRNA(Asn)/glutamyl-tRNA(Gln) amidotransferase subunit C: gatC (Len3610_19785).
* 2-Methylbut-2-enoyl-CoA <=> (S)-2-Methylbutanoyl-CoA. (S)-2-Methylbutanoyl-CoA + Acceptor <=> 2-Methylbut-2-enoyl-CoA + Reduced acceptor (R03172, EC 1.3.8.1, 1.3.8.7). Catalysed by butyryl-CoA dehydrogenase: Len3610_13705; acyl-CoA dehydrogenase: Len3610_00555.
* 5-Hydroxyindoleacetaldehyde <=> 5-Hydroxyindoleacetate. 5-Hydroxyindoleacetaldehyde + NAD+ + H2O <=> 5-Hydroxyindoleacetate + H+ + NADH (R04903, EC 1.2.1.3). Catalysed by aldehyde dehydrogenase (NAD+): Len3610_00445, Len3610_06260.
* L-Selenocysteine <=> L-Selenocystathionine. O-Phosphorylhomoserine + L-Selenocysteine <=> L-Selenocystathionine + Orthophosphate (R04944, EC 2.5.1.48). Catalysed by cystathionine gamma-synthase: Len3610_15025.
* L-Selenomethionine <=> Methaneselenol. L-Selenomethionine + H2O <=> Methaneselenol + Ammonia + 2-Oxobutanoate (R04770, EC 4.4.1.11). Catalysed by methionine-gamma-lyase: megL.
* L-Selenomethionine <=> Selenomethionyl-tRNA(Met). ATP + L-Selenomethionine + tRNA(Met) <=> AMP + Diphosphate + Selenomethionyl-tRNA(Met) (R04773, EC 6.1.1.10). Catalysed by methionyl-tRNA synthetase: metG (Len3610_15980).
* L-Selenocysteine <=> L-Selenocystathionine. O-Succinyl-L-homoserine + L-Selenocysteine <=> L-Selenocystathionine + Succinate (R04946, EC 2.5.1.48). Catalysed by cystathionine gamma-synthase: Len3610_15025.
* trans-3-Chloroacrylic acid <=> trans-3-Chloroallyl aldehyde. trans-3-Chloroallyl aldehyde + H2O <=> trans-3-Chloroacrylic acid + 2 H+ (R05237, EC 1.2.1.3). Catalysed by aldehyde dehydrogenase (NAD+): Len3610_00445, Len3610_06260.
* cis-3-Chloroacrylic acid <=> cis-3-Chloroallyl aldehyde. cis-3-Chloroallyl aldehyde + H2O <=> cis-3-Chloroacrylic acid + 2 H+ (R05238, EC 1.2.1.3). Catalysed by aldehyde dehydrogenase (NAD+): Len3610_00445, Len3610_06260.
* Chloroacetic acid <=> Chloroacetaldehyde. Chloroacetaldehyde + NAD+ + H2O <=> Chloroacetic acid + NADH + H+ (R05286, EC 1.2.1.3). Catalysed by aldehyde dehydrogenase (NAD+): Len3610_00445, Len3610_06260.
* (R)-Lipoate <=> Lipoyl-AMP. ATP + (R)-Lipoate <=> Diphosphate + Lipoyl-AMP (R07770, EC 6.3.1.20). Catalysed by lipoate---protein ligase: Len3610_01125, Len3610_01870.
* (R)-Lipoate <=> Enzyme N6-(lipoyl)lysine. ATP + (R)-Lipoate + [Lipoyl-carrier protein]-L-lysine <=> Protein N6-(lipoyl)lysine + AMP + Diphosphate (R11143, EC 6.3.1.20). Catalysed by lipoate---protein ligase: Len3610_01125, Len3610_01870.
* Acyl-[acyl-carrier protein] <=> Acyl phosphate. Acyl-[acyl-carrier protein] + Orthophosphate <=> Acyl phosphate + Acyl-carrier protein (R12240, EC 2.3.1.274). Catalysed by phosphate acyltransferase: plsX (Len3610_04710).
* (R)-Lipoate <=> Lipoylprotein. ATP + (R)-Lipoate + Glycine cleavage system H <=> Lipoylprotein + AMP + Diphosphate (R12433, EC 6.3.1.20). Catalysed by lipoate---protein ligase: Len3610_01125, Len3610_01870.
* Dihydrolipoate <=> Dihydrolipoyl-AMP. ATP + Dihydrolipoate <=> Dihydrolipoyl-AMP + Diphosphate (R12434). Catalysed by lipoate---protein ligase: Len3610_01125, Len3610_01870.
* Acyl-[acyl-carrier protein] + Malonyl-[acyl-carrier protein] <=> 3-Oxoacyl-[acyl-carrier protein] + CO2 + Acyl-carrier protein (R02768, EC 2.3.1.179). Catalysed by 3-oxoacyl-[acyl-carrier-protein] synthase II: fabF.

Other genes on the map
* Len3610_13545: F0F1 ATP synthase subunit delta [K02113]
* ctaD (Len3610_04240): cytochrome c oxidase subunit I [K02274; EC 7.1.1.9]
* ctaF (Len3610_04250): cytochrome c oxidase subunit IV [K02277; EC 7.1.1.9]
* dacB (Len3610_03755): serine-type D-Ala-D-Ala carboxypeptidase/endopeptidase (penicillin-binding protein 4) [K07259; EC 3.4.16.4, 3.4.21.-]
* dacB (Len3610_15480): serine-type D-Ala-D-Ala carboxypeptidase/endopeptidase (penicillin-binding protein 4) [K07259; EC 3.4.16.4, 3.4.21.-]
* Len3610_11365: pyridoxal phosphate-dependent aminotransferase [K08969; EC 2.6.1.117]
* Len3610_13740: penicillin-binding protein [K21464; EC 2.4.99.28, 3.4.16.4]

Modules complete in this genome
* Valine/isoleucine biosynthesis, pyruvate => valine / 2-oxobutanoate => isoleucine (M00019)
* Cysteine biosynthesis, serine => cysteine (M00021)
* Shikimate pathway, phosphoenolpyruvate + erythrose-4P => chorismate (M00022)
* Riboflavin biosynthesis, plants and bacteria, GTP => riboflavin/FMN/FAD (M00125)
* De novo purine biosynthesis, PRPP + glutamine => IMP (M00048)
* Adenine ribonucleotide biosynthesis, IMP => ADP,ATP (M00049)
* C1-unit interconversion, prokaryotes (M00140)
* Citrate cycle, first carbon oxidation, oxaloacetate => 2-oxoglutarate (M00010)
* Citrate cycle, second carbon oxidation, 2-oxoglutarate => oxaloacetate (M00011)
* Glyoxylate cycle (M00012)
* Glycolysis, core module involving three-carbon compounds (M00002)
* Glycolysis (Embden-Meyerhof pathway), glucose => pyruvate (M00001)
* Pentose phosphate pathway, non-oxidative phase, fructose-6P => ribose-5P (M00007)
* Cytochrome c oxidase, prokaryotes (M00155)
* UDP-Glc biosynthesis, Glc => UDP-Glc (M00549)
* Betaine biosynthesis, choline => betaine (M00555)
* Cytochrome aa3-600 menaquinol oxidase (M00416)
* Isoleucine biosynthesis, threonine => 2-oxobutanoate => isoleucine (M00570)
* Leucine biosynthesis, 2-oxoisovalerate => 2-oxoisocaproate (M00432)
* Fatty acid biosynthesis, elongation (M00083)
* Pyridoxal phosphate biosynthesis, R5P + glyceraldehyde-3P + glutamine => pyridoxal-P (M00916)
* Thiamine salvage pathway, HMP/HET => TMP (M00899)
* Methylcitrate cycle (M00982)

Related pathways
* Glycolysis / Gluconeogenesis; Citrate cycle (TCA cycle); Pentose phosphate pathway; Pentose and glucuronate interconversions; Fructose and mannose metabolism; Galactose metabolism; Ascorbate and aldarate metabolism; Fatty acid biosynthesis; Fatty acid degradation; Mycolic acid biosynthesis; Steroid biosynthesis; Ubiquinone and other terpenoid-quinone biosynthesis; Oxidative phosphorylation; Arginine biosynthesis; Purine metabolism; Pyrimidine metabolism; Alanine, aspartate and glutamate metabolism; Glycine, serine and threonine metabolism; Monobactam biosynthesis; Cysteine and methionine metabolism; Valine, leucine and isoleucine degradation; Valine, leucine and isoleucine biosynthesis; Lysine biosynthesis; Lysine degradation; Arginine and proline metabolism; Histidine metabolism; Tyrosine metabolism; Phenylalanine metabolism; Benzoate degradation; Tryptophan metabolism; Phenylalanine, tyrosine and tryptophan biosynthesis; Novobiocin biosynthesis; beta-Alanine metabolism; Taurine and hypotaurine metabolism; Selenocompound metabolism; Cyanoamino acid metabolism; D-Amino acid metabolism; Glutathione metabolism; Starch and sucrose metabolism; Other glycan degradation; Amino sugar and nucleotide sugar metabolism; Streptomycin biosynthesis; Polyketide sugar unit biosynthesis; Acarbose and validamycin biosynthesis; O-Antigen nucleotide sugar biosynthesis; O-Antigen repeat unit biosynthesis; Exopolysaccharide biosynthesis; Peptidoglycan biosynthesis; Teichoic acid biosynthesis; Glycerolipid metabolism; Inositol phosphate metabolism; Glycerophospholipid metabolism; alpha-Linolenic acid metabolism; Sphingolipid metabolism; Pyruvate metabolism; Xylene degradation; Chloroalkane and chloroalkene degradation; Glyoxylate and dicarboxylate metabolism; Propanoate metabolism; Butanoate metabolism; C5-Branched dibasic acid metabolism; One carbon pool by folate; Methane metabolism; Carbon fixation by Calvin cycle; Other carbon fixation pathways; Thiamine metabolism; Riboflavin metabolism; Vitamin B6 metabolism; Nicotinate and nicotinamide metabolism; Pantothenate and CoA biosynthesis; Biotin metabolism; Lipoic acid metabolism; Folate biosynthesis; Porphyrin metabolism; Terpenoid backbone biosynthesis; Pinene, camphor and geraniol degradation; Sesquiterpenoid and triterpenoid biosynthesis; Nitrogen metabolism; Sulfur metabolism; Biosynthesis of various plant secondary metabolites
